Gluconobacter_oxydans_621H_SEED_model (yw595/SEED): Pyridoxin (Vitamin B6) Biosynthesis
Organism: Gluconobacter oxydans 621H
6 reactions and 5 genes.

- H2O + NAD + D-Erythrose4-phosphate <=> NADH + 2 H+ + 4-Phosphoerythronate in the cytosol. D-erythrose 4-phosphate:NAD+ oxidoreductase (EC 1.2.1.72), encoded by peg.487.
- 1-deoxy-D-xylulose5-phosphate + 3-Amino-2-oxopropyl phosphate => 2 H2O + Phosphate + 2 H+ + Pyridoxine phosphate in the cytosol. pyridoxine 5'-phosphate synthase (EC 2.6.99.2), encoded by peg.2176.
- O2 + Pyridoxine phosphate => Pyridoxal phosphate + H2O2 in the cytosol. Pyridoxine 5-phosphate:oxygen oxidoreductase (deaminating) (EC 1.4.3.5), encoded by peg.1925.
- H2O + O2 + Pyridoxamine phosphate => NH3 + Pyridoxal phosphate + H2O2 in the cytosol. Pyridoxamine-5'-phosphate:oxygen oxidoreductase (deaminating) (EC 1.4.3.5), encoded by peg.1925.
- NAD + 4-(Phosphonooxy)-threonine <=> NADH + H+ + 2-Amino-3-oxo-4-phosphonooxybutyrate in the cytosol. NAD-dependent threonine 4-phosphate dehydrogenase (EC 1.1.1.262), encoded by peg.2175.
- 2-Oxoglutarate + 4-(Phosphonooxy)-threonine <=> L-Glutamate + 2-Oxo-3-hydroxy-4-phosphobutanoate in the cytosol. O-Phospho-4-hydroxy-L-threonine:2-oxoglutarate aminotransferase (EC 2.6.1.52), encoded by peg.1396.